NL_bin_6_pep (JianfengLiu1/Biohydrogen_GEMs_iMeta): Central Metabolism
Organism: an organism or community that the file does not name
3 reactions and 3 genes.
The model file names no subsystems; reactions are grouped by the subsystem or pathway that their identifiers have in BiGG, VMH, KEGG or MetaCyc, so a group may be only a fragment of its pathway.

1. Isobutyryl-CoA mutase, EC 5.4.99.13
   Butanoyl-CoA <=> Isobutyryl-CoA  (cytosol)
   Rhea 13141, 13142; KEGG R01181; MetaNetX MNXR100777

2. 3-oxoacid CoA-transferase (Succinyl-CoA: acetoacetate), EC 2.8.3.5
   Acetoacetate + Succinyl-CoA <=> Acetoacetyl-CoA + Succinate  (cytosol)
   Genes: NL_bin_6_GM000216 or (NL_bin_6_GM000215 and NL_bin_6_GM000216)
   Rhea 25480, 25481; KEGG R00410; MetaNetX MNXR102148

3. Pyruvate,phosphate dikinase., EC 2.7.9.1
   ATP + Phosphate + Pyruvate => AMP + H+ + Phosphoenolpyruvate + Diphosphate  (cytosol)
   Genes: NL_bin_6_GM001211
   Rhea 10756, 10757; KEGG R00206; MetaNetX MNXR103107

Genes: NL_bin_6_GM000216, NL_bin_6_GM000215, NL_bin_6_GM001211